BL (cumbof/muODE): L-ornithine biosynthesis I
Organism: an organism or community that the file does not name
4 reactions and 5 genes.

1. N2-Acetyl-L-ornithine:2-oxoglutarate aminotransferase (rxn01637_c0), EC 2.6.1.11
   2-Oxoglutarate + N-Acetylornithine <=> L-Glutamate + 2-Acetamido-5-oxopentanoate  (cytosol)
   Genes: CP001095_1_1940

2. Acetyl-CoA:L-glutamate N-acetyltransferase (rxn00192_c0), EC 2.3.1.1
   L-Glutamate + Acetyl-CoA => H+ + CoA + N-Acetyl-L-glutamate  (cytosol)
   Genes: CP001095_1_1936 or CP001095_1_1942

3. ATP:N-acetyl-L-glutamate 5-phosphotransferase (rxn01917_c0), EC 2.7.2.8
   ATP + N-Acetyl-L-glutamate <=> ADP + n-acetylglutamyl-phosphate  (cytosol)
   Genes: CP001095_1_1941

4. N-acetyl-L-glutamate-5-semialdehyde:NADP+ 5-oxidoreductase (phosphrylating) (rxn02465_c0), EC 1.2.1.38
   Phosphate + NADP + 2-Acetamido-5-oxopentanoate <=> H+ + NADPH + n-acetylglutamyl-phosphate  (cytosol)
   Genes: CP001095_1_1943